Cardiolipin Biosynthesis CL(16:1(9Z)/20:5(5Z,8Z,11Z,14Z,17Z)/18:4(6Z,9Z,12Z,15Z)/18:4(6Z,9Z,12Z,15Z)) (SMP0211240)

Organism: Homo sapiens
Category: Metabolite Pathway / Metabolic

Description
Cardiolipin (CL) is an important component of the inner mitochondrial membrane where it constitutes about 20% of the total lipid composition. It is essential for the optimal function of numerous enzymes that are involved in mitochondrial energy metabolism (Wikipedia). Cardiolipin biosynthesis occurs mainly in the mitochondria, but there also exists an alternative synthesis route for CDP-diacylglycerol that takes place in the endoplasmic reticulum. This second route may supplement this pathway. All membrane-localized enzymes are coloured dark green in the image. First, dihydroxyacetone phosphate (or glycerone phosphate) from glycolysis is used by the cytosolic enzyme glycerol-3-phosphate dehydrogenase [NAD(+)] to synthesize sn-glycerol 3-phosphate. Second, the mitochondrial outer membrane enzyme glycerol-3-phosphate acyltransferase esterifies an acyl-group to the sn-1 position of sn-glycerol 3-phosphate to form 1-acyl-sn-glycerol 3-phosphate (lysophosphatidic acid or LPA). Third, the enzyme 1-acyl-sn-glycerol-3-phosphate acyltransferase converts LPA into phosphatidic acid (PA or 1,2-diacyl-sn-glycerol 3-phosphate) by esterifying an acyl-group to the sn-2 position of the glycerol backbone. PA is then transferred to the inner mitochondrial membrane to continue cardiolipin synthesis. Fourth, magnesium-dependent phosphatidate cytidylyltransferase catalyzes the conversion of PA into CDP-diacylglycerol. Fifth, CDP-diacylglycerol--glycerol-3-phosphate 3-phosphatidyltransferase synthesizes phosphatidylglycerophosphate (PGP). Sixth, phosphatidylglycerophosphatase and protein-tyrosine phosphatase dephosphorylates PGP to form phosphatidylglycerol (PG). Last, cardiolipin synthase catalyzes the synthesis of cardiolipin by transferring a phosphatidyl group from a second CDP-diacylglycerol to PG. It requires a divalent metal cation cofactor.

Reactions among these elements
1. Dihydroxyacetone phosphate + NADH => Glycerol 3-phosphate + NAD; catalyst: Glycerol-3-phosphate dehydrogenase [NAD(+)], cytoplasmic (GPD1)
2. CDP-DG(16:1(9Z)/20:5(5Z,8Z,11Z,14Z,17Z)) + Glycerol 3-phosphate => PGP(16:1(9Z)/20:5(5Z,8Z,11Z,14Z,17Z)) + Cytidine monophosphate; catalyst: CDP-diacylglycerol--glycerol-3-phosphate 3-phosphatidyltransferase, mitochondrial
3. LysoPA(16:1(9Z)/0:0) + Eicosapentaenoyl-CoA => Coenzyme A + PA(16:1(9Z)/20:5(5Z,8Z,11Z,14Z,17Z)); catalyst: 1-Acyl-sn-glycerol-3-phosphate acyltransferase epsilon

Proteins
Glycerol-3-phosphate dehydrogenase [NAD(+)], cytoplasmic (GPD1, P21695); 1-Acyl-sn-glycerol-3-phosphate acyltransferase epsilon (AGPAT5, Q9NUQ2); Phosphatidate cytidylyltransferase 2 (CDS2, O95674); CDP-diacylglycerol--glycerol-3-phosphate 3-phosphatidyltransferase, mitochondrial (PGS1, Q32NB8); Phosphatidylglycerophosphatase and protein-tyrosine phosphatase 1 (PTPMT1, Q8WUK0); Cardiolipin synthase (CRLS1, Q9UJA2); Glycerol-3-phosphate acyltransferase

Genes in the diagram
GPAM

Metabolites
CDP-DG(16:1(9Z)/20:5(5Z,8Z,11Z,14Z,17Z)); Coenzyme A; Cytidine monophosphate; Cytidine triphosphate; Dihydroxyacetone phosphate; Eicosapentaenoyl-CoA; Glycerol 3-phosphate; Hydrogen Ion; LysoPA(16:1(9Z)/0:0); NAD; NADH; PA(16:1(9Z)/20:5(5Z,8Z,11Z,14Z,17Z)); PG(16:0/16:0); PGP(16:1(9Z)/20:5(5Z,8Z,11Z,14Z,17Z)); Phosphate; Pyrophosphate; Water

References
PMID 16678169, PMID 21173190, PMID 22409430, PMID 16460752, PMID 24549054, PMID 7772607, PMID 14702039, PMID 17974005